Aphanizomenon_flos-aquae_NIES-81_net_KBase_model (jackmeersman/ComputationalBiologyResearch): Peptidoglycan biosynthesis
Organism: an organism or community that the file does not name
7 reactions and 5 genes.
The model file names no subsystems; reactions are grouped by the subsystem or pathway that their identifiers have in BiGG, VMH, KEGG or MetaCyc, so a group may be only a fragment of its pathway.

reaction | equation | compartment | EC | gene rule | PMID
rxn02009_c0: UDP N acetylmuramoyl L alanyl D glutamate L lysine gamma ligase ADP forming | ATP + L-Lysine + UDP-N-acetylmuramoyl-L-alanyl-D-glutamate <=> ADP + Phosphate + H+ + UDP-N-acetylmuramoyl-L-alanyl-D-glutamyl-L-lysine | cytosol_0 | 6.3.2.7 | kb|g.215706.CDS.2276 | -
rxn03901_c0: Undecaprenyl-diphosphate phosphohydrolase | H2O + Bactoprenyl diphosphate => Phosphate + 2 H+ + Undecaprenylphosphate | cytosol_0 | 3.6.1.27 | kb|g.215706.CDS.5455 | -
rxn03903_c0: UDPMurAcoyl L Ala D gamma Glu L Lys D Ala D Ala undecaprenyl phosphate phospho N acetylmuramoyl pentapeptide transferase | Undecaprenylphosphate + UDPMurAc(oyl-L-Ala-D-gamma-Glu-L-Lys-D-Ala-D-Ala) <=> UMP + MurAc(oyl-L-Ala-D-gamma-Glu-L-Lys-D-Ala-D-Ala)-diphospho- undecaprenol | cytosol_0 | 2.7.8.13 | kb|g.215706.CDS.936 | -
rxn03904_c0: UDP N acetylmuramoyl L alanyl gamma D glutamyl meso 2 6 diaminopimeloyl D alanyl D alanine undecaprenyl phosphate phospho N acetylmuramoyl pentapeptide transferase | Undecaprenylphosphate + UDP-N-acetylmuramoyl-L-alanyl-D-glutamyl-6-carboxy-L-lysyl-D-alanyl- D-alanine <=> UMP + Undecaprenyl-diphospho-N-acetylmuramoyl-L-alanyl-D-glutamyl-meso-2-6-diaminopimeloyl-D-alanyl-D-alanine | cytosol_0 | 2.7.8.13 | kb|g.215706.CDS.936 | -
rxn03408_c0: UDP N acetyl D glucosamine undecaprenyl diphospho N acetylmuramoyl L alanyl gamma D glutamyl meso 2 6 diaminopimeloyl D alanyl D alanine 4 beta N acetylglucosaminlytransferase | UDP-N-acetylglucosamine + Undecaprenyl-diphospho-N-acetylmuramoyl-L-alanyl-D-glutamyl-meso-2-6-diaminopimeloyl-D-alanyl-D-alanine <=> UDP + Undecaprenyl-diphospho-N-acetylmuramoyl--N-acetylglucosamine-L-ala-D-glu-meso-2-6-diaminopimeloyl-D-ala-D-ala | cytosol_0 | 2.4.1.227 | kb|g.215706.CDS.4782 | -
rxn03933_c0: UDP N acetyl D glucosamine N acetyl alpha D muramyloyl L Ala gamma D Glu L Lys D Ala D Ala diphosphoundecaprenol 4 beta N acetylglucosaminlytransferase | UDP-N-acetylglucosamine + MurAc(oyl-L-Ala-D-gamma-Glu-L-Lys-D-Ala-D-Ala)-diphospho- undecaprenol <=> UDP + Undecaprenyl-diphospho-N-acetylmuramoyl-(N-acetylglucosamine)-L-alanyl-gamma-D-glutamyl-L-lysyl-D-alanyl-D-alanine | cytosol_0 | 2.4.1.227 | kb|g.215706.CDS.4782 | -
rxn03407_c0: Undecaprenyl diphospho N acetylmuramoyl N acetylglucosamine L alanyl gamma D glutamyl L lysyl D alanyl D alanine ammonia ligase ADP forming | ATP + NH3 + Undecaprenyl-diphospho-N-acetylmuramoyl-(N-acetylglucosamine)-L-alanyl-gamma-D-glutamyl-L-lysyl-D-alanyl-D-alanine => ADP + Phosphate + H+ + Undecaprenyl-diphospho-N-acetylmuramoyl-(N-acetylglucosamine)-L-alanyl-D-isoglutaminyl-L-lysyl-D-alanyl-D-alanine | cytosol_0 | 6.3.5.- | kb|g.215706.CDS.4256 | -